One subsystem of KBase model GCF_000012385.1, a genome-scale metabolic model of Rickettsia bellii RML369-C: 3 reactions and 2 genes.
The model file names no subsystems; reactions are grouped by the subsystem or pathway that their identifiers have in BiGG, VMH, KEGG or MetaCyc, so a group may be only a fragment of its pathway.

reaction | equation | compartment | EC | gene rule | PMID
(R)-3-Hydroxybutanoate:NAD+ oxidoreductase | NAD + (R)-3-Hydroxybutanoate <-> NADH + H+ + Acetoacetate | cytosol | 1.1.1.30 | RBE_RS07215 | -
succinyl-CoA:acetoacetate CoA-transferase | Succinyl-CoA + Acetoacetate <-> Succinate + Acetoacetyl-CoA | cytosol | 2.8.3.5 | RBE_RS05235 | -
acetyl-CoA:acetoacetyl-CoA C-acetyltransferase (thioester-hydrolysing, carboxymethyl-forming) | H2O + Acetyl-CoA + Acetoacetyl-CoA -> CoA + H+ + HMG-CoA | cytosol | 2.3.3.10, 4.1.3.5 | - | -

Genes: RBE_RS05235, RBE_RS07215

Subsystem: Synthesis and degradation of ketone bodies